One subsystem of KBase model GCF_000164865.1, a genome-scale metabolic model of [Enterobacter] lignolyticus SCF1: 10 reactions and 8 genes.
The model file names no subsystems; reactions are grouped by the subsystem or pathway that their identifiers have in BiGG, VMH, KEGG or MetaCyc, so a group may be only a fragment of its pathway.

- 2,4-Dihydroxyhept-2-enedioate → Pyruvate + 4-Oxobutanoate in the cytosol. rxn01203 (EC 4.1.2.-), encoded by ENTCL_RS18995. KEGG R01647.
- NADH + O2 + H+ + 3-Hydroxyphenylacetate → H2O + NAD + Homoprotocatechuate in the cytosol. 3-Hydroxyphenylacetate,NADH:oxygen oxidoreductase (3-hydroxylating) (EC 1.14.13.3, 1.14.14.9), encoded by ENTCL_RS19010. KEGG R03299.
- O2 + Homoprotocatechuate → H+ + 5-Carboxymethyl-2-hydroxymuconic semialdehyde in the cytosol. 3,4-Dihydroxyphenylacetate:oxygen 2,3-oxidoreductase (decyclizing) (EC 1.13.11.15), encoded by ENTCL_RS18980. KEGG R03303.
- H2O + NAD + 5-Carboxymethyl-2-hydroxymuconic semialdehyde → NADH + 2 H+ + 5-Carboxymethyl-2-hydroxymuconate in the cytosol. 5-carboxymethyl-2-hydroxymuconic-semialdehyde:NAD+ oxidoreductase (EC 1.1.1.312, 1.2.1.45, 1.2.1.60), encoded by ENTCL_RS18975. KEGG R04418.
- 5-Carboxymethyl-2-hydroxymuconate ⇌ 5-Carboxy-2-oxohept-3-enedioate in the cytosol. 5-Carboxymethyl-2-hydroxymuconate delta2,delta4-2-oxo,delta3-isomerase (EC 5.3.3.10), encoded by ENTCL_RS18985. KEGG R04379.
- H+ + 5-Carboxy-2-oxohept-3-enedioate → CO2 + 2-Hydroxyhepta-2,4-dienedioate in the cytosol. 5-Oxopent-3-ene-1,2,5-tricarboxylate carboxy-lyase (EC 4.1.1.68), encoded by ENTCL_RS18970. KEGG R04380.
- 2-Hydroxyhepta-2,4-dienedioate → 2-Oxohept-3-enedioate in the cytosol. rxn02885 (EC 5.3.2.M1, 5.3.3.-), encoded by ENTCL_RS18970. KEGG R04134.
- H2O + O2 + Tyramine → NH3 + H2O2 + 4-Hydroxyphenylacetaldehyde in the cytosol. Tyramine:oxygen oxidoreductase(deaminating)(flavin-containing) (EC 1.4.3.21, 1.4.3.4, 1.4.3.6), encoded by ENTCL_RS12070. KEGG R02382.
- 2,4-Dihydroxyhept-2-enedioate → H2O + 2-Oxohept-3-enedioate in the cytosol. rxn02883 (EC 4.2.1.-), encoded by ENTCL_RS18990. KEGG R04132.
- NADH + O2 + H+ + 4-Hydroxyphenylacetate → H2O + NAD + Homoprotocatechuate in the cytosol. 4-hydroxyphenylacetate,NADH:oxygen oxidoreductase (3-hydroxylating) (EC 1.14.13.3, 1.14.14.9), encoded by ENTCL_RS19010. KEGG R02698.

Subsystem: Tyrosine metabolism